De Novo Triacylglycerol Biosynthesis TG(16:1(9Z)/20:3(5Z,8Z,11Z)/18:1(11Z)) (SMP0154537, PW156206)

Organism: Bos taurus
Category: Metabolite Pathway / Metabolic
Propagated by homology from SMP0021385

Reactions among these elements
1. Dihydroxyacetone phosphate + NADH => Glycerol 3-phosphate + NAD; catalysed by Glycerol-3-phosphate dehydrogenase [NAD(+)], cytoplasmic (GPD1)
2. Palmitoleyl-CoA + Glycerol 3-phosphate => Coenzyme A + LysoPA(16:1(9Z)/0:0); catalysed by Glycerol-3-phosphate acyltransferase (GNPAT), glycerol-3-phosphate acyltransferase
3. LysoPA(16:1(9Z)/0:0) + Meadoyl-CoA => Coenzyme A + PA(16:1(9Z)/20:3(5Z,8Z,11Z)); catalysed by 1-Acyl-sn-glycerol-3-phosphate acyltransferase (AGPAT1)
4. PA(16:1(9Z)/20:3(5Z,8Z,11Z)) + Water => DG(16:1(9Z)/20:3(5Z,8Z,11Z)/0:0) + Phosphate; catalysed by Phosphatidate phosphatase
5. DG(16:1(9Z)/20:3(5Z,8Z,11Z)/0:0) + cis-Vaccenoyl-CoA => TG(16:1(9Z)/20:3(5Z,8Z,11Z)/18:1(11Z)) + Coenzyme A; catalysed by Diacylglycerol O-acyltransferase

Proteins
Glycerol-3-phosphate dehydrogenase [NAD(+)], cytoplasmic (GPD1, Q5EA88)

Metabolites
cis-Vaccenoyl-CoA; Coenzyme A; DG(16:1(9Z)/20:3(5Z,8Z,11Z)/0:0); Dihydroxyacetone phosphate; Glycerol 3-phosphate; Hydrogen Ion; LysoPA(16:1(9Z)/0:0); Meadoyl-CoA; NAD; NADH; PA(16:1(9Z)/20:3(5Z,8Z,11Z)); Palmitoleyl-CoA; Phosphate; TG(16:1(9Z)/20:3(5Z,8Z,11Z)/18:1(11Z)); Water

Description
A triglyceride (TG, triacylglycerol, TAG, or triacylglyceride) is an ester derived from glycerol and three fatty acids. Triglycerides are the main constituents of body fat in humans and other animals, as well as vegetable fat. They are also present in the blood to enable the bidirectional transference of adipose fat and blood glucose from the liver, and are a major component of human skin oils. (Wikipedia) De novo biosynthesis of triglycerides is also known as the phosphatidic acid pathway, and it is mainly associated with the liver and adipose tissue. All membrane-localized enzymes are coloured dark green in the image. First, dihydroxyacetone phosphate (or glycerone phosphate) from glycolysis is used by the cytosolic enzyme glycerol-3-phosphate dehydrogenase [NAD(+)] to synthesize sn-glycerol 3-phosphate. Second, the mitochondrial outer membrane enzyme glycerol-3-phosphate acyltransferase esterifies an acyl-group to the sn-1 position of sn-glycerol 3-phosphate to form 1-acyl-sn-glycerol 3-phosphate (lysophosphatidic acid or LPA). The next three steps are localized to the endoplasmic reticulum membrane. The enzyme 1-acyl-sn-glycerol-3-phosphate acyltransferase converts LPA into phosphatidic acid (1,2-diacyl-sn-glycerol 3-phosphate) by esterifying an acyl-group to the sn-2 position of the glycerol backbone. Next, magnesium-dependent phosphatidate phosphatase catalyzes the conversion of phosphatidic acid into diacylglycerol. Last, the enzyme diacylglycerol O-acyltransferase synthesizes triacylglycerol from diacylglycerol and a fatty acyl-CoA.

References
PMID 16305752, PMID 16276094, PMID 11860120, PMID 19393038, PMID 11827942, PMID 12077321